Gut microbiome atlas model msp_0072: Peptidoglycan biosynthesis
Organism: Roseburia inulinivorans (metagenomic species pangenome msp_0072)
8 reactions.
The model file names no subsystems; reactions are grouped by the subsystem or pathway that their identifiers have in BiGG, VMH, KEGG or MetaCyc, so a group may be only a fragment of its pathway.

reaction | equation | compartment | EC | gene rule | PMID
rxn03140: UDP-N-acetylmuramoyl-L-alanyl-D-glutamyl-L-lysine:alanyl-D-alanine | ATP + Ala-Ala + UDP-N-acetylmuramoyl-L-alanyl-D-glutamyl-L-lysine => ADP + Phosphate + H+ + UDP-N-acetylmuramoyl-L-alanyl-D-glutamyl-L-lysyl-D-alanyl-D-alanine | cytosol | 6.3.2.10 | - | -
rxn03141: UDP-N-acetylmuramoyl-L-alanyl-D-glutamyl-L-lysine:alanyl-D-alanine | ATP + Ala-Ala + UDP-N-acetylmuramoyl-L-alanyl-gamma-D-glutamyl-L-lysine => ADP + Phosphate + H+ + UDPMurAc(oyl-L-Ala-D-gamma-Glu-L-Lys-D-Ala-D-Ala) | cytosol | 6.3.2.10 | - | -
rxn03903: UDPMurAc(oyl-L-Ala-D-gamma-Glu-L-Lys-D-Ala-D-Ala):undecaprenyl- | Undecaprenylphosphate + UDPMurAc(oyl-L-Ala-D-gamma-Glu-L-Lys-D-Ala-D-Ala) <=> UMP + MurAc(oyl-L-Ala-D-gamma-Glu-L-Lys-D-Ala-D-Ala)-diphospho- undecaprenol | cytosol | 2.7.8.13 | - | -
rxn03904: UDPMurAc(oyl-L-Ala-D-gamma-Glu-L-Lys-D-Ala-D-Ala):undecaprenyl- | Undecaprenylphosphate + UDP-N-acetylmuramoyl-L-alanyl-D-glutamyl-6-carboxy-L-lysyl-D-alanyl- D-alanine <=> UMP + Undecaprenyl-diphospho-N-acetylmuramoyl-L-alanyl-D-glutamyl-meso-2-6-diaminopimeloyl-D-alanyl-D-alanine | cytosol | 2.7.8.13 | - | -
rxn03408: UDP-N-acetylglucosamine-N-acetylmuramyl-(pentapeptide)pyrophosphoryl-undecaprenol N-acetylglucosamine transferase | UDP-N-acetylglucosamine + Undecaprenyl-diphospho-N-acetylmuramoyl-L-alanyl-D-glutamyl-meso-2-6-diaminopimeloyl-D-alanyl-D-alanine <=> UDP + Undecaprenyl-diphospho-N-acetylmuramoyl--N-acetylglucosamine-L-ala-D-glu-meso-2-6-diaminopimeloyl-D-ala-D-ala | cytosol | 2.4.1.227 | - | -
rxn03933: UDP-N-acetylglucosamine-N-acetylmuramyl-(pentapeptide)pyrophosphoryl-undecaprenol N-acetylglucosamine transferase | UDP-N-acetylglucosamine + MurAc(oyl-L-Ala-D-gamma-Glu-L-Lys-D-Ala-D-Ala)-diphospho- undecaprenol <=> UDP + Undecaprenyl-diphospho-N-acetylmuramoyl-(N-acetylglucosamine)-L-alanyl-gamma-D-glutamyl-L-lysyl-D-alanyl-D-alanine | cytosol | 2.4.1.227 | - | -
rxn03407: Undecaprenyl-diphospho-N-acetylmuramoyl-(N-acetylglucosamine)- | ATP + NH3 + Undecaprenyl-diphospho-N-acetylmuramoyl-(N-acetylglucosamine)-L-alanyl-gamma-D-glutamyl-L-lysyl-D-alanyl-D-alanine => ADP + Phosphate + H+ + Undecaprenyl-diphospho-N-acetylmuramoyl-(N-acetylglucosamine)-L-alanyl-D-isoglutaminyl-L-lysyl-D-alanyl-D-alanine | cytosol | 6.3.1.2 | - | -
rxn03901: Undecaprenyl-diphosphate phosphohydrolase | H2O + Bactoprenyl diphosphate => Phosphate + H+ + Undecaprenylphosphate | cytosol | 3.6.1.27 | - | -